One subsystem of filtered-Reactions.tbl (DriesClose/Validation-PaRMMoSaHN), a genome-scale metabolic model of an organism or community that the file does not name: 33 reactions.

- ATP + CoA + Butyrate → PPi + H+ + AMP + Butyryl-CoA in the cytosol. Butanoate:CoA ligase (AMP-forming) (EC 6.2.1.3), no gene assigned.
- ATP + CoA + Palmitate → PPi + H+ + AMP + Palmitoyl-CoA in the cytosol. Palmitate:CoA ligase (AMP-forming) (EC 6.2.1.3), no gene assigned.
- ATP + CoA + fa1 → PPi + AMP + fa1coa in the cytosol. FACOAL140(ISO) (EC 6.2.1.3), no gene assigned.
- ATP + CoA + fa4 → PPi + AMP + fa4coa in the cytosol. FACOAL150(anteiso) (EC 6.2.1.3), no gene assigned.
- ATP + CoA + fa3 → PPi + AMP + fa3coa in the cytosol. FACOAL150(ISO) (EC 6.2.1.3), no gene assigned.
- ATP + CoA + fa6 → PPi + AMP + fa6coa in the cytosol. FACOAL160(ISO) (EC 6.2.1.3), no gene assigned.
- ATP + CoA + fa12 → PPi + AMP + fa12coa in the cytosol. FACOAL170(anteiso) (EC 6.2.1.3), no gene assigned.
- ATP + CoA + fa11 → PPi + AMP + fa11coa in the cytosol. FACOAL170(ISO) (EC 6.2.1.3), no gene assigned.
- ATP + CoA + Myristic acid → PPi + H+ + AMP + Myristoyl-CoA in the cytosol. acyl-coenzyme A ligase (EC 6.2.1.3), no gene assigned.
- ATP [cytosol] + CoA [cytosol] + H+ [extracellular space] + Decanoate [extracellular space] → PPi [cytosol] + 2 H+ [cytosol] + AMP [cytosol] + Decanoyl-CoA [cytosol]. fatty-acid-CoA ligase (decanoate transport via vectoral Co-A coupling) (EC 6.2.1.3), no gene assigned.
- ATP [cytosol] + CoA [cytosol] + H+ [extracellular space] + ddca [extracellular space] → PPi [cytosol] + 2 H+ [cytosol] + AMP [cytosol] + Lauroyl-CoA [cytosol]. fatty-acid-CoA ligase (dodecanoate transport via vectoral Co-A coupling) (EC 6.2.1.3), no gene assigned.
- ATP [cytosol] + CoA [cytosol] + H+ [extracellular space] + Myristic acid [extracellular space] → PPi [cytosol] + 2 H+ [cytosol] + AMP [cytosol] + Myristoyl-CoA [cytosol]. fatty-acid-CoA ligase (tetradecanoate transport via vectoral Co-A coupling) (EC 6.2.1.3), no gene assigned.
- ATP [cytosol] + CoA [cytosol] + H+ [extracellular space] + tetradecenoate [extracellular space] → PPi [cytosol] + H+ [cytosol] + AMP [cytosol] + Tetradecenoyl-CoA [cytosol]. fatty-acid-CoA ligase (tetradecenoate transport via vectoral Co-A coupling) (EC 6.2.1.3), no gene assigned.
- ATP [cytosol] + CoA [cytosol] + H+ [extracellular space] + Palmitate [extracellular space] → PPi [cytosol] + 2 H+ [cytosol] + AMP [cytosol] + Palmitoyl-CoA [cytosol]. fatty-acid-CoA ligase (hexadecanoate transport via vectoral Co-A coupling) (EC 6.2.1.3), no gene assigned.
- ATP [cytosol] + CoA [cytosol] + H+ [extracellular space] + hexadecenoate [extracellular space] → PPi [cytosol] + H+ [cytosol] + AMP [cytosol] + Hexadecenoyl-CoA [cytosol]. fatty-acid-CoA ligase (hexadecenoate transport via vectoral Co-A coupling) (EC 6.2.1.3), no gene assigned.
- ATP [cytosol] + CoA [cytosol] + H+ [extracellular space] + ocdca [extracellular space] → PPi [cytosol] + 2 H+ [cytosol] + AMP [cytosol] + strcoa [cytosol]. fatty-acid-CoA ligase (octadecanoate transport via vectoral Co-A coupling) (EC 6.2.1.3), no gene assigned.
- ATP [cytosol] + CoA [cytosol] + H+ [extracellular space] + octadecenoate [extracellular space] → PPi [cytosol] + H+ [cytosol] + AMP [cytosol] + Octadecenoyl-CoA [cytosol]. fatty-acid-CoA ligase (octadecenoate transport via vectoral Co-A coupling) (EC 6.2.1.3), no gene assigned.
- ATP [cytosol] + CoA [cytosol] + H+ [extracellular space] + Hexanoate [extracellular space] → PPi [cytosol] + 2 H+ [cytosol] + AMP [cytosol] + Hexanoyl-CoA [cytosol]. fatty-acid-CoA ligase (hexanoate transport via vectoral Co-A coupling) (EC 6.2.1.3), no gene assigned.
- ATP [cytosol] + CoA [cytosol] + H+ [extracellular space] + octanoate [extracellular space] → PPi [cytosol] + 2 H+ [cytosol] + AMP [cytosol] + Octanoyl-CoA [cytosol]. fatty-acid-CoA ligase (octanoate transport via vectoral Co-A coupling) (EC 6.2.1.3), no gene assigned.
- ATP + CoA + octanoate → PPi + H+ + AMP + Octanoyl-CoA in the cytosol. octanoyl-CoA ligase (EC 6.2.1.3), no gene assigned.
- ATP + CoA + octadecynoate → PPi + AMP + Octadecynoyl-CoA in the cytosol. fatty-acid--CoA ligase (octadecynoate) (EC 6.2.1.3), no gene assigned.
- ATP + CoA + ocdca → PPi + H+ + AMP + strcoa in the cytosol. acyl-coenzyme A ligase (EC 6.2.1.3), no gene assigned.
- ATP + CoA + ddca → PPi + H+ + AMP + Lauroyl-CoA in the cytosol. acyl-coenzyme A ligase (EC 6.2.1.3), no gene assigned.
- ATP + CoA + Decanoate → PPi + H+ + AMP + Decanoyl-CoA in the cytosol. fatty-acid--CoA ligase (decanoate), peroxisomal (EC 6.2.1.3), no gene assigned.
- ATP + CoA + Fatty acid (Iso-C16:1) ⇌ PPi + H+ + AMP + Iso-C16:1 CoA in the cytosol. fatty-acid--CoA ligase (Iso-C16:1) (EC 6.2.1.3), no gene assigned.
- ATP + CoA + Fatty acid (Anteiso-C17:1) ⇌ PPi + H+ + AMP + Anteiso-C17:1 CoA in the cytosol. fatty-acid--CoA ligase (anteiso-C17:1) (EC 6.2.1.3), no gene assigned.
- ATP + CoA + Fatty acid (Iso-C17:1) ⇌ PPi + H+ + AMP + Iso-C17:1 CoA in the cytosol. fatty-acid--CoA ligase (Iso-C17:1) (EC 6.2.1.3), no gene assigned.
- ATP + CoA + fa1 → PPi + AMP + Iso-C14:0 CoA in the cytosol. fatty-acid--CoA ligase (Iso-C14:0) (EC 6.2.1.3), no gene assigned.
- ATP + CoA + fa4 → PPi + AMP + Anteiso-C15:0 CoA in the cytosol. fatty-acid--CoA ligase (anteiso-C15:0) (EC 6.2.1.3), no gene assigned.
- ATP + CoA + fa3 → PPi + AMP + Iso-C15:0 CoA in the cytosol. fatty-acid--CoA ligase (Iso-C15:0) (EC 6.2.1.3), no gene assigned.
- ATP + CoA + fa6 → PPi + AMP + Iso-C16:0 CoA in the cytosol. fatty-acid--CoA ligase (Iso-C16:0) (EC 6.2.1.3), no gene assigned.
- ATP + CoA + fa11 → PPi + AMP + Iso-C17:0 CoA in the cytosol. fatty-acid--CoA ligase (Iso-C17:0) (EC 6.2.1.3), no gene assigned.
- ATP + CoA + Oleate → PPi + H+ + AMP + cis-octadec-9-enoyl-coa in the cytosol. acyl coa transferase (c18:1(c9)) (EC 6.2.1.3), no gene assigned.

Subsystem: icosapentaenoate biosynthesis II (6-desaturase, mammals)